Histidine metabolism in Arcobacter butzleri RM4018
Subsystem of AGORA 1.03 Arcobacter butzleri RM4018, a genome-scale metabolic model of Arcobacter butzleri RM4018. It holds 13 reactions and 14 genes.

reaction | equation | compartment | EC | gene rule | PMID
ATPPRT: ATP phosphoribosyltransferase | ATP + 5-Phospho-alpha-D-ribose 1-diphosphate → Diphosphate + 1-(5-Phosphoribosyl)-ATP | cytosol | 2.4.2.17 | 367737.4.peg.133 or 367737.4.peg.315 or 367737.4.peg.466 | -
PRATPP: phosphoribosyl-ATP pyrophosphatase | H2O + 1-(5-Phosphoribosyl)-ATP → H+ + Diphosphate + 1-(5-Phosphoribosyl)-AMP | cytosol | 3.6.1.31 | g.1095.peg.699 and g.1095.peg.699 | -
PRAMPC: phosphoribosyl-AMP cyclohydrolase | H2O + 1-(5-Phosphoribosyl)-AMP → 1-(5-Phosphoribosyl)-5-[(5-phosphoribosylamino)methylideneamino]imidazole-4-carboxamide | cytosol | 3.5.4.19 | g.1095.peg.699 and g.1095.peg.699 | -
PRMICI: 1-(5-phosphoribosyl)-5-[(5-phosphoribosylamino)methylideneamino)imidazole-4-carboxamide isomerase | 1-(5-Phosphoribosyl)-5-[(5-phosphoribosylamino)methylideneamino]imidazole-4-carboxamide ⇌ 5-[(5-phospho-1-deoxyribulos-1-ylamino)methylideneamino]-1-(5-phosphoribosyl)imidazole-4-carboxamide | cytosol | 5.3.1.16 | g.1095.peg.1605 | -
IG3PS: Imidazole-glycerol-3-phosphate synthase | L-glutamine + 5-[(5-phospho-1-deoxyribulos-1-ylamino)methylideneamino]-1-(5-phosphoribosyl)imidazole-4-carboxamide → 5-Amino-1-(5-Phospho-D-ribosyl)imidazole-4-carboxamide + D-erythro-1-(Imidazol-4-yl)glycerol 3-phosphate + L-glutamate(1-) + H+ | cytosol | 2.4.2.-, 4.1.3.-, 4.3.2. | 367737.4.peg.468 | -
IGPDH: imidazoleglycerol-phosphate dehydratase | D-erythro-1-(Imidazol-4-yl)glycerol 3-phosphate → H2O + 3-(Imidazol-4-yl)-2-oxopropyl phosphate | cytosol | 4.2.1.19 | 367737.4.peg.963 | -
HSTPTr: Histidinol-phosphate aminotransferase (EC 2.6.1.9) | 2-Oxoglutarate + L-Histidinol phosphate ⇌ L-glutamate(1-) + 3-(Imidazol-4-yl)-2-oxopropyl phosphate | cytosol | 2.6.1.9 | 367737.4.peg.2078 | -
FGLU: formimidoylglutamase | N-Formimidoyl-L-glutamate + H2O + H+ → Formamide + L-glutamate(1-) | cytosol | 3.5.3.8 | g.1095.peg.344 | -
HISTP: histidinol-phosphatase | H2O + L-Histidinol phosphate → L-Histidinol + phosphate | cytosol | 3.1.3.15 | 367737.4.peg.1859 | -
HISTD: histidinol dehydrogenase | H2O + L-Histidinol + 2 NAD+ → 3 H+ + L-histidine + 2 NADH | cytosol | 1.1.1.23 | 367737.4.peg.121 or 367737.4.peg.377 | -
HISTDOX: L-histidinol:NAD+ oxidoreductase | L-Histidinol + NAD+ ⇌ H+ + L-Histidinal + NADH | cytosol | - | g.1095.peg.1648 or g.1095.peg.1648 | -
HISTLOX: L-histidinal:NAD+ oxidoreductase | H2O + L-Histidinal + NAD+ → 2 H+ + L-histidine + NADH | cytosol | - | g.1095.peg.1648 or g.1095.peg.1648 | -
IMACTD: Imidazole Acetaldeyde Dehydrogenase | H2O + imidazole-4-acetaldehyde + NAD+ → 2 H+ + imidazol-4-ylacetate + NADH | cytosol | 1.2.1.3 | g.1095.peg.1136 | -

Genes: 367737.4.peg.133, 367737.4.peg.315, 367737.4.peg.466, g.1095.peg.344, 367737.4.peg.121, 367737.4.peg.377, g.1095.peg.1648, 367737.4.peg.1859, 367737.4.peg.2078, 367737.4.peg.468, 367737.4.peg.963, g.1095.peg.1136, g.1095.peg.699, g.1095.peg.1605